One subsystem of AGORA2 Enterococcus faecalis UAA907, a genome-scale metabolic model of Enterococcus faecalis UAA907, version 2.01: 7 reactions and 1 gene.

reaction | equation | compartment | EC | gene rule | PMID
Ferrochelatase, Cytosol | Fe2+ + Protoporphyrin => 2 H+ + Protoheme | cytosol | - | - | -
glutamate-1-semialdehyde aminotransferase | L-Glutamate 1-semialdehyde <=> 5-Amino-4-oxopentanoate | cytosol | 5.4.3.8 | - | -
Porphobilinogen Synthase | 2 5-Amino-4-oxopentanoate => 2 H2O + H+ + Porphobilinogen | cytosol | 4.2.1.24 | - | -
Hydroxymethylbilane Synthase | H2O + 4 Porphobilinogen => Hydroxymethylbilane + 4 Ammonium | cytosol | 2.5.1.61, 4.3.1.8 | - | -
Uroporphyrinogen-Iii Synthase | Hydroxymethylbilane => H2O + Uroporphyrinogen III | cytosol | 4.2.1.75 | - | -
Uroporphyrinogen Decarboxylase (Uroporphyrinogen Iii) | 4 H+ + Uroporphyrinogen III => 4 CO2 + Coproporphyrinogen III | cytosol | 4.1.1.37 | - | -
Coproporphyrinogen Oxidase (O2 Required) | Coproporphyrinogen III + 2 H+ + O2 => 2 CO2 + 2 H2O + Protoporphyrinogen IX | cytosol | 1.3.3.3 | SCS_RS10125 | -

Subsystem: Heme synthesis